One subsystem of AGORA2 Bacillus cereus AH820, a genome-scale metabolic model of Bacillus cereus AH820, version 2.01: 7 reactions and 16 genes.

1. 2-dehydro-3-deoxy-6-phosphogalactonate aldolase, EC 4.1.2.21
   2-Dehydro-3-deoxy-D-galactonate 6-phosphate <-> Glyceraldehyde 3-phosphate + Pyruvate  (cytosol)
   Genes: WP_000439084.1 or BCAH820_RS00410 or WP_000358063.1

2. Galactose-1-Phosphate Uridylyltransferase, EC 2.7.7.10, 2.7.7.64
   D-galactopyranose 1-phosphate + proton + UTP <-> Diphosphate + UDP-D-galactose(2-)  (cytosol)
   Genes: BCAH820_RS01200

3. UDPglucose 4-Epimerase, EC 5.1.3.2
   UDPglucose <-> UDP-D-galactose(2-)  (cytosol)
   Genes: BCAH820_RS26630 or BCAH820_RS06295 or WP_041185055.1 or WP_000996163.1 or BCAH820_RS01590 or WP_000517675.1 or WP_000723139.1 or BCAH820_RS27555

4. UTP-Glucose-1-Phosphate Uridylyltransferase, EC 2.7.7.9
   D-Glucose 1-phosphate + proton + UTP <-> Diphosphate + UDPglucose  (cytosol)
   Genes: WP_000832652.1 or BCAH820_RS25045

5. 3-Ketolactose galactohydrolase
   3-Ketolactose + Water <-> 3-Keto-beta-D-galactose + beta D-glucose  (cytosol)
   Genes: BCAH820_RS01585

6. b-galactosidase, EC 3.2.1.23
   Water + Lactose -> D-Galactose + D-glucose  (cytosol)
   Genes: BCAH820_RS01585 or BCAH820_RS01585

7. 1,4-Lactone hydroxyacylhydrolase
   1,4-Lactone + Water <-> 4-Hydroxyacid + proton  (cytosol)
   Genes: WP_001254065.1

Subsystem: Galactose metabolism